AGORA 1.03 Dorea formicigenerans ATCC 27755: Glutamate metabolism
Organism: Dorea formicigenerans ATCC 27755
7 reactions and 9 genes.

reaction | equation | compartment | EC | gene rule | PMID
GLUR: glutamate racemase | D-Glutamate <-> L-glutamate(1-) | cytosol | 5.1.1.3 | 411461.4.peg.240 | -
ALATA_L: L-Alanine Transaminase | 2-Oxoglutarate + L-alanine <-> L-glutamate(1-) + pyruvate | cytosol | 2.6.1.2 | - | -
GLNS: Glutamine Synthetase | ATP + L-glutamate(1-) + Ammonium -> ADP + L-glutamine + H+ + phosphate | cytosol | 6.3.1.2 | 411461.4.peg.1007 or 411461.4.peg.229 | -
GLUN: glutaminase | L-glutamine + H2O -> L-glutamate(1-) + Ammonium | cytosol | 1.4.1.13, 1.4.7.1, 3.5.1.2 | g.1356.peg.2241 | -
GLUDy: glutamate dehydrogenase (NADP) | L-glutamate(1-) + H2O + NADP+ <-> 2-Oxoglutarate + H+ + NADPH + Ammonium | cytosol | 1.4.1.13, 1.4.1.3, 1.4.1.4 | 411461.4.peg.698 | -
GLUOX: L-Glutamate:NADP+ oxidoreductase (transaminating) | 2 L-glutamate(1-) + NADP+ <-> 2-Oxoglutarate + L-glutamine + H+ + NADPH | cytosol | - | g.1356.peg.2267 and g.1356.peg.2753 | -
GLUSy: glutamate synthase (NADPH) | 2-Oxoglutarate + L-glutamine + H+ + NADPH -> 2 L-glutamate(1-) + NADP+ | cytosol | 1.4.1.13 | 411461.4.peg.2825 or 411461.4.peg.2826 | -